Pyrimidine metabolism in Saccharomyces cerevisiae S288C
Subsystem of Model Exported from COBRA Toolbox (hongzhonglu/yeast_GEM_multi_omics_analysis), a genome-scale metabolic model of Saccharomyces cerevisiae S288C. It holds 41 reactions and 29 genes.

- 2 ATP + bicarbonate + H2O + L-glutamine → 2 ADP + carbamoyl phosphate + 2 H+ + L-glutamate + phosphate in the cytoplasm. carbamoyl-phosphate synthase (glutamine-hydrolysing), encoded by URA2 [YJL130C] and CPA2 [YJR109C] and CPA1 [YOR303W].
- carbamoyl phosphate + L-aspartate → H+ + N-carbamoyl-L-aspartate + phosphate in the cytoplasm. aspartate carbamoyltransferase, encoded by URA2 [YJL130C].
- (S)-dihydroorotate + H2O ⇌ H+ + N-carbamoyl-L-aspartate in the cytoplasm. dihydroorotase, encoded by URA4 [YLR420W].
- dCMP + H+ + H2O ⇌ ammonium + dUMP in the cytoplasm. dCMP deaminase, encoded by DCD1 [YHR144C].
- 5,10-methylenetetrahydrofolate + dUMP → dihydrofolic acid + dTMP in the cytoplasm. thymidylate synthase, encoded by CDC21 [YOR074C].
- ATP + dUMP → ADP + dUDP in the cytoplasm. uridylate kinase (dUMP), encoded by URA6 [YKL024C].
- dUMP + H2O → 2'-deoxyuridine + phosphate in the cytoplasm. 5'-nucleotidase (dUMP), no gene assigned.
- 2'-deoxyuridine + ATP → ADP + dUMP + H+ in the cytoplasm. deoxyuridine kinase (ATP:deoxyuridine), no gene assigned.
- deoxycytidine + H+ + H2O → 2'-deoxyuridine + ammonium in the cytoplasm. deoxycytidine deaminase, encoded by CDD1 [YLR245C].
- (S)-dihydroorotate + fumarate → orotate + succinate in the cytoplasm. dihydoorotic acid dehydrogenase, encoded by URA1 [YKL216W].
- diphosphate + orotidine 5'-(dihydrogen phosphate) ⇌ orotate + PRPP in the cytoplasm. orotate phosphoribosyltransferase, encoded by URA5 [YML106W] or URA10 [YMR271C].
- PRPP + uracil → diphosphate + UMP in the cytoplasm. uracil phosphoribosyltransferase, encoded by FUR1 [YHR128W].
- ATP + UMP → ADP + UDP in the cytoplasm. UMP kinase, encoded by URA6 [YKL024C].
- ATP + UDP → ADP + UTP in the cytoplasm. nucleoside-diphosphate kinase (ATP:UDP), encoded by YNK1 [YKL067W].
- ATP + H2O + L-glutamine + UTP → ADP + CTP + 2 H+ + L-glutamate + phosphate in the cytoplasm. CTP synthase (glutamine), encoded by URA7 [YBL039C] or URA8 [YJR103W].
- CTP + H+ + TRX1 → dCTP + H2O + TRX1 disulphide in the cytoplasm. ribonucleoside-triphosphate reductase (CTP), encoded by TRX2 [YGR209C]. alternative MetaNetX ID MNXR137378 (PR #220) | model.S(601,742) curated (PR #222)
- ammonium + ATP + UTP → ADP + CTP + 2 H+ + phosphate in the cytoplasm. CTP synthase (NH3), encoded by URA7 [YBL039C] or URA8 [YJR103W].
- H+ + UTP + TRX1 → dUTP + H2O + TRX1 disulphide in the cytoplasm. ribonucleoside-triphosphate reductase (UTP), encoded by TRX2 [YGR209C]. alternative MetaNetX ID MNXR137379 (PR #220) | model.S(601,744) curated (PR #222)
- dUTP + H2O → diphosphate + dUMP + H+ in the cytoplasm. dUTP diphosphatase, encoded by HAM1 [YJR069C] or DUT1 [YBR252W].
- H+ + orotidine 5'-(dihydrogen phosphate) → carbon dioxide + UMP in the cytoplasm. orotidine-5'-phosphate decarboxylase, encoded by URA3 [YEL021W].
- CDP + H+ + TRX1 → dCDP + H2O + TRX1 disulphide in the cytoplasm. ribonucleotide reductase, encoded by RNR1 [YER070W] or RNR4 [YGR180C] or RNR3 [YIL066C] or RNR2 [YJL026W]. alternative MetaNetX ID MNXR137339 (PR #220) | model.S(607,748) curated (PR #222)
- ATP + UMP → ADP + UDP in the cytoplasm. UMP kinase, encoded by URA6 [YKL024C].
- ATP + dUMP → ADP + dUDP in the cytoplasm. uridylate kinase (dUMP), encoded by URA6 [YKL024C].
- CMP + H2O → cytosine + ribose-5-phosphate in the cytoplasm. CMP nucleosidase, no gene assigned.
- cytosine + H+ + H2O → ammonium + uracil in the cytoplasm. cytosine deaminase, encoded by FCY1 [YPR062W].
- ribose-5-phosphate + uracil ⇌ H2O + pseudouridine 5'-phosphate in the cytoplasm. yUMP synthetase, encoded by DEG1 [YFL001W] or PUS2 [YGL063W] or PUS4 [YNL292W] or PUS1 [YPL212C].
- phosphate + uridine ⇌ alpha-D-ribose 1-phosphate(2-) + uracil in the cytoplasm. pyrimidine-nucleoside phosphorylase (uracil), no gene assigned.
- ATP + CMP → ADP + CDP in the cytoplasm. cytidylate kinase (CMP), encoded by URA6 [YKL024C].
- ATP + CDP → ADP + CTP in the cytoplasm. nucleoside diphosphate kinase, encoded by YNK1 [YKL067W].
- CDP + H+ + TRX1 → dCDP + H2O + TRX1 disulphide in the cytoplasm. ribonucleotide reductase, encoded by RNR1 [YER070W] or RNR4 [YGR180C] or RNR3 [YIL066C] or RNR2 [YJL026W]. alternative MetaNetX ID MNXR137339 (PR #220) | model.S(601,747) curated (PR #222)
- ATP + dCMP ⇌ ADP + dCDP in the cytoplasm. cytidylate kinase (dCMP), encoded by URA6 [YKL024C].
- H2O + uridine 2'-phosphate → phosphate + uridine in the cytoplasm. alkaline phosphatase, no gene assigned.
- H2O + uridine → D-ribose + uracil in the cytoplasm. uridine hydrolase, encoded by URH1 [YDR400W].
- H2O + 3'-UMP → phosphate + uridine in the cytoplasm. Uridine 3'-monophosphate phosphohydrolase, no gene assigned.
- H2O + cytidine 2'-phosphate → cytidine + phosphate in the cytoplasm. alkaline phosphatase, no gene assigned.
- cytidine + H+ + H2O → ammonium + uridine in the cytoplasm. cytidine deaminase, encoded by CDD1 [YLR245C].
- cytidine + H2O → cytosine + D-ribose in the cytoplasm. cytidine nucleosidase, encoded by URH1 [YDR400W]. New rxns from databases curation (PR #304)
- H2O + thymidine 3'-monophosphate → phosphate + thymidine in the cytoplasm. deoxynucleotide 3'-phosphatase, no gene assigned.
- ATP + thymidine → ADP + dTMP + H+ in the cytoplasm. thymidine kinase (ATP:thymidine), no gene assigned.
- H2O + thymidine 5'-monophosphate → phosphate + thymidine in the cytoplasm. nucleotide-specific phosphatase (thymidine 5'-monophosphate), no gene assigned. added after the Biolog update (PR #149); thymidine 5'-monophosphate_P Source
- H+ + H2O + 5-methylcytosine → ammonium + thymine in the cytoplasm. 5-methylcytosine deaminase, encoded by FCY1 [YPR062W]. New rxns from databases curation (PR #304)